BL7 (wtscott31/megasphaera-mjr8396c-gem): LNT-DEGRADATION
Organism: an organism or community that the file does not name
8 reactions and 2 genes.

- H2O [cytosol] + ATP [cytosol] + LACT [extracellular space] → Phosphate [cytosol] + H+ [cytosol] + ADP [cytosol] + LACT [cytosol]. ATP phosphohydrolase (disaccharide-importing) (EC 7.5.2.2), encoded by APHX01000023_1_19 or APHX01000066_1_8.
- H2O [cytosol] + ATP [cytosol] + Amylotriose [extracellular space] → Phosphate [cytosol] + H+ [cytosol] + ADP [cytosol] + Amylotriose [cytosol]. ATP phosphohydrolase (disaccharide-importing) (EC 7.5.2.1), encoded by APHX01000023_1_19 or APHX01000066_1_8. MetaNetX MNXR101358.
- H2O [cytosol] + ATP [cytosol] + Maltotetraose [extracellular space] → Phosphate [cytosol] + H+ [cytosol] + ADP [cytosol] + Maltotetraose [cytosol]. ATP phosphohydrolase (disaccharide-importing) (EC 7.5.2.2), encoded by APHX01000023_1_19 or APHX01000066_1_8. MetaNetX MNXR101360.
- H2O [cytosol] + ATP [cytosol] + Maltoheptaose [extracellular space] → Phosphate [cytosol] + H+ [cytosol] + ADP [cytosol] + Maltoheptaose [cytosol]. ATP phosphohydrolase (disaccharide-importing) (EC 7.5.2.2), encoded by APHX01000023_1_19 or APHX01000066_1_8.
- H2O [cytosol] + ATP [cytosol] + TRHL [extracellular space] → Phosphate [cytosol] + H+ [cytosol] + ADP [cytosol] + TRHL [cytosol]. ATP phosphohydrolase (disaccharide-importing) (EC 7.5.2.2), encoded by APHX01000023_1_19 or APHX01000066_1_8.
- H2O [cytosol] + ATP [cytosol] + Stachyose [extracellular space] → Phosphate [cytosol] + H+ [cytosol] + ADP [cytosol] + Stachyose [cytosol]. ATP phosphohydrolase (disaccharide-importing) (EC 3.6.3.18), encoded by APHX01000023_1_19 or APHX01000066_1_8.
- H2O [cytosol] + ATP [cytosol] + beta-Lactose [extracellular space] → Phosphate [cytosol] + H+ [cytosol] + ADP [cytosol] + beta-Lactose [cytosol]. ATP phosphohydrolase (lbeta-lactose importing) (EC 7.5.2.2), encoded by APHX01000023_1_19 or APHX01000066_1_8.
- H2O [cytosol] + ATP [cytosol] + Lacto-N-biose [extracellular space] → Phosphate [cytosol] + H+ [cytosol] + ADP [cytosol] + Lacto-N-biose [cytosol]. Lacto-N-biose ABC transporter (EC 7.5.2.2), encoded by APHX01000023_1_19 or APHX01000066_1_8.